SRR9219946.asm1 (Gibbons-Lab/2021_microbiome_course_data): Tyrosine, Tryptophan, and Phenylalanine Metabolism
Organism: an organism or community that the file does not name
25 reactions and 36 genes.
The model file names no subsystems; reactions are grouped by the subsystem or pathway that their identifiers have in BiGG, VMH, KEGG or MetaCyc, so a group may be only a fragment of its pathway.

1. Aldehyde dehydrogenase  indole 3 acetaldehyde  NADP (ALDD20y), EC 1.2.1.5
   H2O + Indole 3 acetaldehyde + NADP+ → 2 H+ + Indole 3 acetate + NADPH  (cytosol)
   Genes: k141_39_44 or k141_60_135

2. 3-deoxy-D-arabino-heptulosonate 7-phosphate synthetase (DDPA), EC 2.5.1.54
   D-Erythrose 4-phosphate + H2O + Phosphoenolpyruvate → 2-Dehydro-3-deoxy-D-arabino-heptonate 7-phosphate + Phosphate  (cytosol)
   Genes: k141_148_8 or k141_60_94 or k141_66_52

3. 3-dehydroquinate synthase (DHQS), EC 4.2.3.4
   2-Dehydro-3-deoxy-D-arabino-heptonate 7-phosphate → 3-Dehydroquinate + Phosphate  (cytosol)
   Genes: k141_117_110 or k141_53_168

4. 3-dehydroquinate dehydratase, irreversible (DHQTi), EC 4.2.1.10
   3-Dehydroquinate → 3-Dehydroshikimate + H2O  (cytosol)
   Genes: k141_117_110 or k141_148_1 or k141_60_82

5. Shikimate dehydrogenase (SHK3Dr), EC 1.1.1.25, 1.1.1.282
   3-Dehydroshikimate + H+ + NADPH ⇌ NADP+ + Shikimate  (cytosol)
   Genes: k141_117_110 or k141_175_3 or k141_60_81

6. Shikimate kinase (SHKK), EC 2.7.1.71
   ATP + Shikimate → ADP + H+ + Shikimate 5-phosphate  (cytosol)
   Genes: k141_117_110 or k141_203_106 or k141_53_167 or k141_53_168

7. 3-phosphoshikimate 1-carboxyvinyltransferase (PSCVT), EC 2.5.1.19
   Phosphoenolpyruvate + Shikimate 5-phosphate ⇌ 5-O-(1-Carboxyvinyl)-3-phosphoshikimate + Phosphate  (cytosol)
   Genes: k141_117_110

8. Chorismate synthase (CHORS), EC 4.2.3.5
   5-O-(1-Carboxyvinyl)-3-phosphoshikimate → Chorismate + Phosphate  (cytosol)
   Genes: k141_111_79

9. Anthranilate synthase (ANS), EC 4.1.3.27
   Chorismate + L-Glutamine → Anthranilate + L-Glutamate + H+ + Pyruvate  (cytosol)
   Genes: k141_30_136 or k141_30_137 or k141_53_191 or (k141_119_22 and k141_30_136) or (k141_30_136 and k141_30_137) or (k141_30_136 and k141_53_191) or (k141_53_191 and k141_60_200)

10. Anthranilate phosphoribosyltransferase (ANPRT), EC 2.4.2.18
   Anthranilate + 5-Phospho-alpha-D-ribose 1-diphosphate → Diphosphate + N-(5-Phospho-D-ribosyl)anthranilate  (cytosol)
   Genes: k141_30_136 or k141_30_137

11. Phosphoribosylanthranilate isomerase (irreversible) (PRAIi), EC 5.3.1.24
   N-(5-Phospho-D-ribosyl)anthranilate → 1-(2-Carboxyphenylamino)-1-deoxy-D-ribulose 5-phosphate  (cytosol)
   Genes: k141_119_23 or k141_30_138

12. Indole-3-glycerol-phosphate synthase (IGPS), EC 4.1.1.48
   1-(2-Carboxyphenylamino)-1-deoxy-D-ribulose 5-phosphate + H+ → C'-(3-Indolyl)-glycerol 3-phosphate + CO2 + H2O  (cytosol)
   Genes: k141_30_138 or k141_53_191

13. Tryptophan synthase (indoleglycerol phosphate) (TRPS1), EC 4.2.1.20
   C'-(3-Indolyl)-glycerol 3-phosphate + L-Serine → Glyceraldehyde 3-phosphate + H2O + L-Tryptophan  (cytosol)
   Genes: k141_30_139 or k141_30_140 or (k141_30_139 and k141_30_140)

14. Tryptophanase (L-tryptophan) (TRPAS2), EC 4.1.99.1
   H2O + L-Tryptophan ⇌ Indole + Ammonium + Pyruvate  (cytosol)
   Genes: k141_116_43

15. Tryptophan synthase (indole) (TRPS2), EC 4.2.1.122, 4.2.1.20
   Indole + L-Serine → H2O + L-Tryptophan  (cytosol)
   Genes: k141_30_139 or (k141_30_139 and k141_30_140)

16. Tryptophan synthase (indoleglycerol phosphate) (TRPS3), EC 4.1.2.8, 4.2.1.20
   C'-(3-Indolyl)-glycerol 3-phosphate → Glyceraldehyde 3-phosphate + Indole  (cytosol)
   Genes: k141_30_139 or k141_30_140 or (k141_30_139 and k141_30_140)

17. Phenylalanine transaminase (PHETA1), EC 2.6.1.1, 2.6.1.5, 2.6.1.57, 2.6.1.9
   2-Oxoglutarate + L-Phenylalanine ⇌ L-Glutamate + Phenylpyruvate  (cytosol)
   Genes: k141_111_115 or k141_111_40 or k141_117_130 or k141_119_20 or k141_152_74 or k141_30_20 or k141_60_11 or k141_66_188 or k141_92_48

18. Tyrosine transaminase (TYRTA), EC 2.6.1.1, 2.6.1.5, 2.6.1.57, 2.6.1.9
   2-Oxoglutarate + L-Tyrosine ⇌ 3-(4-Hydroxyphenyl)pyruvate + L-Glutamate  (cytosol)
   Genes: k141_111_115 or k141_111_40 or k141_117_130 or k141_119_20 or k141_152_74 or k141_30_20 or k141_60_11 or k141_66_188 or k141_92_48

19. Tyrosine transaminase  irreversible (TYRTAi), EC 2.6.1.1, 2.6.1.5, 2.6.1.57, 2.6.1.9
   3-(4-Hydroxyphenyl)pyruvate + L-Glutamate → 2-Oxoglutarate + L-Tyrosine  (cytosol)
   Genes: k141_66_188 or k141_92_48

20. Chorismate mutase (CHORM), EC 5.4.99.5
   Chorismate → Prephenate  (cytosol)
   Genes: k141_148_6 or k141_148_7

21. Prephenate dehydrogenase (PPND), EC 1.3.1.12
   NAD+ + Prephenate → 3-(4-Hydroxyphenyl)pyruvate + CO2 + NADH  (cytosol)
   Genes: k141_148_7

22. Prephenate dehydratase (PPNDH), EC 4.2.1.51, 4.2.1.91
   H+ + Prephenate → CO2 + H2O + Phenylpyruvate  (cytosol)
   Genes: k141_148_6

23. Quinate dehydrogenase (QUINDH), EC 1.1.1.24, 1.1.1.282
   NAD+ + Quinate → 3-Dehydroquinate + H+ + NADH  (cytosol)
   Genes: k141_60_81

24. Quinate dehydrogenase (NADP) (QUINDHyi)
   NADP+ + Quinate → 3-Dehydroquinate + H+ + NADPH  (cytosol)
   Genes: k141_60_81

25. Phospho-L-tyrosine phosphatase (periplasmic) (TYRPpp)
   H2O + Phosphotyrosine → Phosphate + L-Tyrosine  (periplasm)
   Genes: k141_92_50

Genes: k141_39_44, k141_60_135, k141_30_136, k141_30_137, k141_53_191, k141_119_22, k141_60_200, k141_148_6, k141_148_7, k141_111_79, k141_148_8, k141_60_94, k141_66_52, k141_117_110, k141_53_168, k141_148_1, k141_60_82, k141_30_138, k141_111_115, k141_111_40, k141_117_130, k141_119_20, k141_152_74, k141_30_20, k141_60_11, k141_66_188, k141_92_48, k141_119_23, k141_60_81, k141_175_3, k141_203_106, k141_53_167, k141_116_43, k141_30_139, k141_30_140, k141_92_50